P3_C9 (Mvgnu/glyclact): Metabolite Repair
Organism: an organism or community that the file does not name
6 reactions and 1 gene.
The model file names no subsystems; reactions are grouped by the subsystem or pathway that their identifiers have in BiGG, VMH, KEGG or MetaCyc, so a group may be only a fragment of its pathway.

reaction | equation | compartment | EC | gene rule | PMID
NADHHR: NADH hydratase | H2O + NADH => (R)-NADHX | cytosol | - | none (spontaneous) | -
NADHXE: NADHX epimerase | Adenosine 5'-(3-{5-[(2S)-5-carbamoyl-2-hydroxy-3,4-dihydropyridin-1-yl]-5-deoxy-?-D-ribofuranosyl} dihydrogen diphosphate) <=> (R)-NADHX | cytosol | - | ANFKBPLA_00021 | -
NADHXD: NADHX dehydratase | ADP + Adenosine 5'-(3-{5-[(2S)-5-carbamoyl-2-hydroxy-3,4-dihydropyridin-1-yl]-5-deoxy-?-D-ribofuranosyl} dihydrogen diphosphate) => AMP + H+ + NADH + Phosphate | cytosol | - | ANFKBPLA_00021 | -
NADPHHR: NADPH hydratase | H2O + NADPH => (R)-NADPHX | cytosol | - | none (spontaneous) | -
NADPHXE: NADPHX epimerase | (R)-NADPHX <=> (S)-NADPHX | cytosol | - | ANFKBPLA_00021 | -
NADPHXD: NADPHX dehydratase | ADP + (S)-NADPHX => AMP + H+ + NADPH + Phosphate | cytosol | - | ANFKBPLA_00021 | -